MetaCyc:L-citrulline biosynthesis in an organism or community that the file does not name
Subsystem of Model Exported from COBRA Toolbox (emilpaulitz/PCM), a genome-scale metabolic model of an organism or community that the file does not name. It holds 12 reactions and 5 genes.

- Adenosine 5-triphosphate + Glutamate + 2 H+, proton => Adenosine 5-diphosphate + L-gamma-glutamyl in the chloroplast. ATP:L-glutamate 5-phosphotransferase (EC 2.7.2.11), no gene assigned.
- NADPH + L-gamma-glutamyl => NADP+ + Orthophosphate + H+, proton + L-glutamic in the chloroplast. L-glutamate-5-semialdehyde:NADP+ 5-oxidoreductase (phosphorylating) (EC 1.2.1.41), no gene assigned.
- alpha-Ketoglutarate, 2-Oxoglutarate + L-Ornithine + H+, proton => Glutamate + L-glutamic in the chloroplast. L-ornithine:2-oxo-acid aminotransferase, no gene assigned. Evidence and GPR from Uniprot or BRENDA
- Glutamate + L-glutamic => alpha-Ketoglutarate, 2-Oxoglutarate + L-Ornithine + H+, proton in the chloroplast. L-ornithine:2-oxo-acid aminotransferase (reversible), no gene assigned. Evidence and GPR from Uniprot or BRENDA
- L-Ornithine + Carbamoyl phosphate => Orthophosphate + L-Citrulline in the chloroplast. Carbamoyl-phosphate:L-ornithine carbamoyltransferase (EC 2.1.3.3), encoded by ATKyr_1_1G67620.
- Orthophosphate + L-Citrulline => L-Ornithine + Carbamoyl phosphate in the chloroplast. Carbamoyl-phosphate:L-ornithine carbamoyltransferase (reversible) (EC 2.1.3.3), encoded by ATKyr_1_1G67620.
- H2O, water + H+, proton + (S)-1-pyrroline-5-carboxylate => L-glutamic in the chloroplast. (spontaneous) (reversible), no gene assigned.
- L-glutamic => H2O, water + H+, proton + (S)-1-pyrroline-5-carboxylate in the chloroplast. (spontaneous), no gene assigned.
- H2O, water + Glutamine => Glutamate + Ammonia in the chloroplast. L-glutamine amidohydrolase (EC 1.4.7.1, 2.6.1.85, 6.3.4.2, 6.3.5.5), encoded by ATKyr_1_2G29550.
- H2O, water + Glutamine => Glutamate + Ammonia in the chloroplast. L-glutamine amidohydrolase (EC 1.4.7.1, 2.6.1.85, 6.3.4.2, 6.3.5.5), encoded by ATKyr_1_2G41660.
- H2O, water + Glutamine => Glutamate + Ammonia in the chloroplast. L-glutamine amidohydrolase (EC 1.4.7.1, 2.6.1.85, 6.3.4.2, 6.3.5.5), encoded by ATKyr_1_5G12970.
- H2O, water + Glutamine => Glutamate + Ammonia in the chloroplast. L-glutamine amidohydrolase (EC 1.4.7.1, 2.6.1.85, 6.3.4.2, 6.3.5.5), encoded by ATKyr_1_5G52350.